AGORA2 Streptococcus sanguinis ATCC 29667: Lipopolysaccharide biosynthesis
Organism: Streptococcus sanguinis ATCC 29667
3 reactions and 5 genes.

reaction | equation | compartment | EC | gene rule | PMID
Glucosyltransferase IV, reversible | phosphate + Sucrose <-> D-Fructose + D-Glucose 1-phosphate | cytosol | 2.4.1.- | HMPREF8573_RS07420 or WP_002924988.1 | -
3-deoxy-manno-octulosonate cytidylyltransferase | CTP + 3-Deoxy-D-manno-2-octulosonate -> CMP-3-deoxy-D-manno-octulosonate + Diphosphate | cytosol | 2.7.7.38 | WP_002926111.1 or HMPREF8573_RS04190 | -
dTDP-4-dehydrorhamnose reductase, reversible | dTDP-4-dehydro-6-deoxy-L-mannose(2-) + H+ + NADPH <-> dTDP-L-rhamnose + NADP+ | cytosol | 1.1.1.133 | HMPREF8573_RS06795 or HMPREF8573_RS06795 | -